Methanobrevibacter smithii ATCC 35061 (vivarium-collective/Rebekahs_Rotation_Project): Ubiquinone and other terpenoid-quinone biosynthesis
Organism: Methanobrevibacter smithii ATCC 35061
12 reactions and 4 genes.

1. S-adenosylmethione:2-demthylmenaquinone methyltransferase (menaquinone 8) (AMMQT8r)
   2-Demethylmenaquinone 8 + S-Adenosyl-L-methionine ⇌ S-Adenosyl-L-homocysteine + H+ + Menaquinone 8  (cytoplasm)
   Genes: peg.29

2. 2-heptaprenyl-1,4-naphthoquinone methyltransferase (EC 2.1.1.163) (PHYQS), EC 2.1.1.-
   S-Adenosyl-L-methionine + Demethylphylloquinone ⇌ S-Adenosyl-L-homocysteine + H+ + phylloquinone  (cytoplasm)
   Genes: peg.29

3. Chorismate pyruvate lyase (CHRPL), EC 4.1.3.40
   chorismate → 4-hydroxybenzoate + pyruvate  (cytoplasm)

4. Hydroxybenzoate octaprenyltransferase (HBZOPT), EC 2.5.1.39
   4-hydroxybenzoate + all-trans-Octaprenyl diphosphate → 3-Octaprenyl-4-hydroxybenzoate + Diphosphate  (cytoplasm)

5. Octaprenyl-hydroxybenzoate decarboxylase (OPHBDC), EC 4.1.1.-
   3-Octaprenyl-4-hydroxybenzoate + H+ → 2-Octaprenylphenol + CO2  (cytoplasm)
   Genes: peg.1283 or peg.240

6. R04987 (NOPHMO), EC 1.14.13.-
   2-Octaprenylphenol + H+ + NADPH + O2 → 2-Octaprenyl-6-hydroxyphenol + H2O + NADP+  (cytoplasm)
   Genes: peg.523

7. 2-octaprenyl-6-hydroxyphenol methylase (OHPHM), EC 2.1.1.222, 2.1.1.64
   2-Octaprenyl-6-hydroxyphenol + S-Adenosyl-L-methionine → 2-Octaprenyl-6-methoxyphenol + S-Adenosyl-L-homocysteine + H+  (cytoplasm)

8. 2-octaprenyl-6-methoxyphenol hydroxylase (anaerobic) (OMPHHX3), EC 1.14.13.-
   2-Octaprenyl-6-methoxyphenol + 2 ATP + 3 H2O + NAD+ → 2-Octaprenyl-6-methoxy-1,4-benzoquinol + 2 ADP + 3 H+ + NADH + 2 phosphate  (cytoplasm)

9. 2-Octaprenyl-6-methoxy-benzoquinol methylase (OMBZLM), EC 2.1.1.201
   2-Octaprenyl-6-methoxy-1,4-benzoquinol + S-Adenosyl-L-methionine → 2-Octaprenyl-3-methyl-6-methoxy- 1,4-benzoquinol + S-Adenosyl-L-homocysteine + H+  (cytoplasm)

10. 2-Octaprenyl-3-methyl-6-methoxy-1,4-benzoquinol hydroxylase (anaerobic) (OMMBLHX3), EC 1.14.13.-
   2-Octaprenyl-3-methyl-6-methoxy- 1,4-benzoquinol + 2 ATP + 3 H2O + NAD+ → 2-Octaprenyl-3-methyl-5-hydroxy-6-methoxy-1,4-benzoquinol + 2 ADP + 3 H+ + NADH + 2 phosphate  (cytoplasm)

11. 3-Dimethylubiquinonol 3-methyltransferase (DMQMT), EC 2.1.1.64
   2-Octaprenyl-3-methyl-5-hydroxy-6-methoxy-1,4-benzoquinol + S-Adenosyl-L-methionine → S-Adenosyl-L-homocysteine + H+ + Ubiquinol-8  (cytoplasm)

12. 2-Octaprenylphenol hydroxylase (anaerobic) (OPHHX3)
   2-Octaprenylphenol + 2 ATP + 3 H2O + NAD+ → 2-Octaprenyl-6-hydroxyphenol + 2 ADP + 3 H+ + NADH + 2 phosphate  (cytoplasm)

Genes: peg.29, peg.523, peg.1283, peg.240